Purine synthesis in Moraxella catarrhalis 7169
Subsystem of AGORA2 Moraxella catarrhalis 7169, a genome-scale metabolic model of Moraxella catarrhalis 7169, version 2.01. It holds 11 reactions and 10 genes.
Reactions are grouped by the subsystem they have in other AGORA2 strains.

1. adenylsuccinate lyase, EC 4.3.2.2
   N6-(1,2-Dicarboxyethyl)-AMP <=> AMP + Fumarate  (cytoplasm)
   Genes: E9G_RS04110 or purB [WP_003659300.1] or purB [WP_003659300.1] or E9G_RS04110
   Rhea 16856; KEGG R01083; MetaNetX MNXR95493

2. adenylosuccinate lyase, EC 4.3.2.2
   (S)-2-[5-Amino-1-(5-phospho-D-ribosyl)imidazole-4-carboxamido]succinate <=> 5-Amino-1-(5-Phospho-D-ribosyl)imidazole-4-carboxamide + Fumarate  (cytoplasm)
   Genes: purB [WP_003659300.1] or E9G_RS04110 or purB [WP_003659300.1] or E9G_RS04110
   MetaNetX MNXR95494

3. Phosphoribosylaminoimidazolecarboxamide Formyltransferase, EC 2.1.2.3
   10-Formyltetrahydrofolate + 5-Amino-1-(5-Phospho-D-ribosyl)imidazole-4-carboxamide <=> 5-Formamido-1-(5-phospho-D-ribosyl)imidazole-4-carboxamide + 5,6,7,8-Tetrahydrofolate  (cytoplasm)
   Genes: 857581.3.920_12.peg
   Rhea 22195; KEGG R04560; MetaNetX MNXR95639

4. IMP Cyclohydrolase, EC 2.1.2.3, 3.5.4.10
   H2O + IMP <=> 5-Formamido-1-(5-phospho-D-ribosyl)imidazole-4-carboxamide  (cytoplasm)
   Genes: 857581.3.920_12.peg
   Rhea 18448; KEGG R01127; MetaNetX MNXR100783

5. Glutamine Phosphoribosyldiphosphate Amidotransferase, EC 2.4.2.14
   L-glutamine + H2O + 5-Phospho-alpha-D-ribose 1-diphosphate => L-glutamate + Diphosphate + 5-Phospho-beta-D-ribosylamine  (cytoplasm)
   Genes: 857581.3.1258.peg
   Rhea 14908; KEGG R01072; MetaNetX MNXR100287

6. phosphoribosylglycinamide synthetase, EC 6.3.4.13
   ATP + Glycine + 5-Phospho-beta-D-ribosylamine => ADP + N1-(5-Phospho-D-ribosyl)glycinamide + H+ + phosphate  (cytoplasm)
   Genes: 857581.3.1217.peg
   MetaNetX MNXR69784

7. phosphoribosylglycinamide formyltransferase, irreversible, EC 2.1.2.2
   10-Formyltetrahydrofolate + N1-(5-Phospho-D-ribosyl)glycinamide => N2-Formyl-N1-(5-phospho-D-ribosyl)glycinamide + H+ + 5,6,7,8-Tetrahydrofolate  (cytoplasm)
   Genes: 857581.3.879_3.peg
   MetaNetX MNXR2551

8. Phosphoribosylformylglycinamidine Synthase, EC 6.3.5.3
   ATP + N2-Formyl-N1-(5-phospho-D-ribosyl)glycinamide + L-glutamine + H2O => ADP + 2-(Formamido)-N1-(5-phospho-D-ribosyl)acetamidine + L-glutamate + H+ + phosphate  (cytoplasm)
   Genes: 857581.3.418_5_6.peg or 857581.3.418_5_6.peg
   MetaNetX MNXR103165

9. phosphoribosylaminoimidazole synthase, EC 6.3.3.1
   ATP + 2-(Formamido)-N1-(5-phospho-D-ribosyl)acetamidine => ADP + 5-amino-1-(5-phospho-D-ribosyl)imidazole + 2 H+ + phosphate  (cytoplasm)
   Genes: 857581.3.878_8.peg
   MetaNetX MNXR103157

10. Phosphoribosylaminoimidazole carboxylase, EC 4.1.1.21
   5-amino-1-(5-phospho-D-ribosyl)imidazole + ATP + Bicarbonate => 5-amino-1-(5-phospho-D-ribosyl)imidazole-4-carboxylate + ADP + H+ + phosphate  (cytoplasm)
   Genes: 857581.3.719_15.peg
   MetaNetX MNXR79878

11. phosphoribosylaminoimidazolesuccinocarboxamide synthase, EC 6.3.2.6
   5-amino-1-(5-phospho-D-ribosyl)imidazole-4-carboxylate + L-aspartate + ATP => (S)-2-[5-Amino-1-(5-phospho-D-ribosyl)imidazole-4-carboxamido]succinate + ADP + H+ + phosphate  (cytoplasm)
   Genes: 857581.3.545_10.peg
   MetaNetX MNXR103158

Genes: E9G_RS04110, purB, 857581.3.920_12.peg, 857581.3.719_15.peg, 857581.3.879_3.peg, 857581.3.1258.peg, 857581.3.1217.peg, 857581.3.878_8.peg, 857581.3.545_10.peg, 857581.3.418_5_6.peg